90062.4 (emmamglass/PATHGENN): Nicotinate and nicotinamide metabolism
Organism: Leptospira interrogans serovar Icterohaemorrhagiae
14 reactions and 19 genes.
The model file names no subsystems; reactions are grouped by the subsystem or pathway that their identifiers have in BiGG, VMH, KEGG or MetaCyc, so a group may be only a fragment of its pathway.
Identifiers like lil:LA_0052 are KEGG genes, often of other species, which seem to stand in for this genome's matching genes.

1. Nad(P)(+) Transhydrogenase (B-Specific), EC 1.6.1.1, 1.6.1.2, 1.6.1.3
   NAD + NADPH <=> NADH + NADP  (cytosol)
   Genes: lil:LA_0052 or lil:LA_0334 or lil:LA_0335

2. Rxnbwi-19.X, EC 2.7.1.23
   ATP + NAD <=> NADP + ADP + H+  (cytosol)
   Genes: afs:AFR_33235 or pcay:FRD00_27810

3. L-Aspartate Oxidase, EC 1.4.3.16
   O2 + L-Aspartate => H2O2 + Iminoaspartate  (cytosol)
   Genes: lil:LA_1511

4. Quinolinate Synthase, EC 2.5.1.72
   Glycerone-phosphate + Iminoaspartate => Quinolinate + 2 H2O + Phosphate + H+  (cytosol)
   Genes: saga:M5M_19155 or lil:LA_0618

5. NAD diphosphatase, EC 3.6.1.22, 3.6.1.9
   H2O + NAD => AMP + 2 H+ + Nicotinamide ribonucleotide  (cytosol)
   Genes: rme:Rmet_0810 or pdag:4362423_01603

6. Atp:Nicotinamide-Nucleotide Adenylyltransferase, Nucleus, EC 2.7.7.1, 2.7.7.18
   Nicotinamide ribonucleotide + ATP <=> NAD + PPi  (cytosol)
   Genes: mfw:mflW37_3950 or lis:LIL_12860 or vbc:C5Q97_19795

7. Nicotinamide ribonucleotide phosphohydrolase, EC 3.1.3.5
   H2O + Nicotinamide ribonucleotide <=> N-Ribosylnicotinamide + Phosphate  (cytosol)
   Genes: pib:BBD41_29180 or lil:LA_3874

8. Nicotinamide-D-ribonucleotide amidohydrolase, EC 3.5.1.42
   H2O + Nicotinamide ribonucleotide <=> NH3 + Nicotinate ribonucleotide  (cytosol)
   Genes: lis:LIL_12233

9. Nicotinate Phosphoribosyltransferase, EC 2.4.2.11
   PPi + Nicotinate ribonucleotide <=> PRPP + Niacin  (cytosol)
   Genes: aaxa:NCTC10138_01451

10. nicotinate:cytochrome 6-oxidoreductase (hydroxylating), EC 1.17.2.1
   2 Ferricytochrome + H2O + Niacin <=> 2 Ferrocytochrome + 6-Hydroxynicotinate + 2 H+  (cytosol)
   Genes: pts:CUJ90_21645

11. Atp:Nicotinamide-Nucleotide Adenylyltransferase, Nucleus, EC 2.7.7.1, 2.7.7.18
   ATP + Nicotinate ribonucleotide => Deamido-NAD + PPi  (cytosol)
   Genes: mfw:mflW37_3950 or lis:LIL_12860 or vbc:C5Q97_19795

12. Deamino-NAD+ nucleotidohydrolase, EC 3.6.1.22, 3.6.1.9
   H2O + Deamido-NAD <=> AMP + 2 H+ + Nicotinate ribonucleotide  (cytosol)
   Genes: rme:Rmet_0810 or pdag:4362423_01603

13. Nicotinate D-ribonucleotide phosphohydrolase, EC 3.1.3.5
   H2O + Nicotinate ribonucleotide => Nicotinate D-ribonucleoside + Phosphate  (cytosol)
   Genes: pib:BBD41_29180 or lil:LA_3874

14. Nad(+) Synthase (Glutamine-Hydrolysing), EC 6.3.5.1
   H2O + ATP + L-Glutamine + Deamido-NAD => NAD + PPi + AMP + L-Glutamate + 2 H+  (cytosol)
   Genes: lis:LIL_12556